One subsystem of AOryzifermentans (Anna-cell/mimeco), a genome-scale metabolic model of an organism or community that the file does not name: 4 reactions and 6 genes.

reaction | equation | compartment | EC | gene rule | PMID
3-oxoadipate:NAD+ oxidoreductase | H+ + NADH + Maleylacetate => NAD + 3-Oxoadipate | cytosol | 1.3.1.32 | WP_006116615.1 or WP_063353568.1 or WP_089179393.1 or WP_089179402.1 or WP_089179531.1 | -
3-oxoadipate:NADP+ oxidoreductase | H+ + NADPH + Maleylacetate => NADP + 3-Oxoadipate | cytosol | 1.3.1.32 | WP_006116615.1 or WP_063353568.1 or WP_089179393.1 or WP_089179402.1 or WP_089179531.1 | -
1,2,4-trihydroxybenzene:NAD oxidoreductase | 2 H+ + NADH + Hydroxybenzoquinone => NAD + Hydroxyquinol | cytosol | 1.6.5.7 | WP_035352921.1 | -
maleylacetate reductase | H+ + NADH + 5-Methylmaleylacetate => NAD + 2-Methyl-3-oxoadipate | cytosol | 1.3.1.32 | WP_006116615.1 or WP_063353568.1 or WP_089179393.1 or WP_089179402.1 or WP_089179531.1 | -

Subsystem: 4-nitrophenol degradation II